Organism: Escherichia coli O111:H- str. 11128
Category: Metabolite Pathway / Metabolic
Propagated by homology from SMP0002056

## Summary
Diacetylchitobiose (also known as N,N'-diacetylchitobiose and chitobiose) is a sole source of carbon for E.coli. PTS system mannitol-specific EIICBA component facilitates the imports of diacetylchitobiose as well as the phosphorylation to diacetylchitobiose 6'-phosphate. Later on, diacetylchitobiose 6'-phosphate is hydrolyzed to N-monoacetylchitobiose 6'-phosphate, which also produce acetic acid. N-monoacetylchitobiose 6'-phosphate undergoes further hydrolyzation to form N-Acetyl-D-Glucosamine 6-Phosphate and glucosamine by monoacetylchitobiose-6-phosphate hydrolase.

## References
PMID 2457575, PMID 2411636, PMID 2960675

Pathway: Chitobiose Degradation (SMP0469869)